Path2Models BMID000000142452: Nitrogen metabolism
Organism: Paenibacillus mucilaginosus K02
19 reactions and 27 genes.
The model assigns no subsystems; reactions are grouped by the KEGG pathway of their KEGG reaction, so a group may be only a fragment of its pathway. Arrows are two-way because the pipeline did not curate directions.

reaction | equation | compartment | EC | gene rule | PMID
MNXR32767_i: L-Glutamate:ammonia ligase (ADP-forming) | H(+) + L-glutamine zwitterion + ADP + phosphate <-> NH4(+) + ATP + L-glutamate | intracellular | 6.3.1.2 | B2K_15950 or B2K_32205 or B2K_31380 | -
MNXR31609_i: L-Glutamate:NADP+ oxidoreductase (transaminating) | H(+) + 2-oxoglutarate + L-glutamine zwitterion + NADPH <-> NADP(+) + 2 L-glutamate | intracellular | 1.4.1.13 | B2K_02580 or B2K_13830 or B2K_34945 or B2K_15195 or B2K_20055 or B2K_35290 or B2K_04290 or B2K_05660 or B2K_30990 | -
MNXR31608_i: L-glutamate:NAD+ oxidoreductase (transaminating) | H(+) + NADH(2-) + 2-oxoglutarate + L-glutamine zwitterion <-> NAD(+) + 2 L-glutamate | intracellular | 1.4.1.14 | B2K_02580 or B2K_13830 or B2K_34945 or B2K_15195 or B2K_20055 or B2K_35290 or B2K_04290 or B2K_05660 or B2K_30990 | -
MNXR32818_i: L-glutamate:NAD+ oxidoreductase (deaminating) | H2O + NAD(+) + L-glutamate <-> H(+) + NADH(2-) + NH4(+) + 2-oxoglutarate | intracellular | 1.4.1.2, 1.4.1.3, 1.4.1.4 | B2K_15195 or B2K_35290 or B2K_20055 or B2K_02580 or B2K_13830 or B2K_34945 | -
MNXR33333_i: L-Glutamate:NADP+ oxidoreductase (deaminating) | H2O + NADP(+) + L-glutamate <-> H(+) + NH4(+) + 2-oxoglutarate + NADPH | intracellular | 1.4.1.13, 1.4.1.2, 1.4.1.3, 1.4.1.4 | B2K_20055 or B2K_02580 or B2K_13830 or B2K_15195 or B2K_34945 or B2K_35290 | -
MNXR35431_i: L-glutamate:ferredoxin oxidoreductase (transaminating) | 2 H(+) + 2 reduced ferredoxin + 2-oxoglutarate + L-glutamine zwitterion <-> 2 oxidized ferredoxin + 2 L-glutamate | intracellular | 1.4.7.1 | B2K_34950 | -
MNXR7602_i: nitrite:ferredoxin oxidoreductase | nitrite + 2 oxidized ferredoxin + H2O <-> 2 reduced ferredoxin + nitrate | intracellular | 1.7.7.2 | B2K_03815 or B2K_08800 | -
MNXR56267_i: reduced ferredoxin:dinitrogen oxidoreductase (ATP-hydrolysing) | 8 H(+) + 8 reduced ferredoxin + 16 H2O + 16 ATP + dinitrogen <-> 2 NH4(+) + 8 oxidized ferredoxin + 16 ADP + 16 phosphate + H2 | intracellular | 1.18.6.1 | B2K_07155 | -
MNXR56716_i: Ammonia:ferredoxin oxidoreductase | 7 H(+) + nitrite + 6 reduced ferredoxin <-> NH4(+) + 6 oxidized ferredoxin + 2 H2O | intracellular | 1.7.7.1 | B2K_02975 or B2K_02980 or B2K_08890 or B2K_08895 or B2K_28580 or B2K_28585 | -
MNXR7368_i: ammonia:NAD+ oxidoreductase | 2 H(+) + NADH(2-) + hydroxylamine <-> NH4(+) + H2O + NAD(+) | intracellular | 1.7.1.10, 1.7.99.1 | B2K_08845 | -
MNXR55793_i: NIRBD-RXN.c | 5 H(+) + 3 NADH(2-) + nitrite <-> NH4(+) + 2 H2O + 3 NAD(+) | intracellular | 1.6.6.-, 1.7.1.4 | B2K_02975 or B2K_02980 or B2K_08890 or B2K_08895 or B2K_28580 or B2K_28585 | -
MNXR10236_i: nitrite:NAD+ oxidoreductase | H(+) + NADH(2-) + nitrate <-> nitrite + H2O + NAD(+) | intracellular | 1.17.3.2, 1.7.1.1, 1.7.1.2 | B2K_03815 or B2K_08800 | -
MNXR56726_i: nitrite:acceptor oxidoreductase | nitrite + H2O + an oxidized electron acceptor <-> nitrate + AH2 | intracellular | 1.7.99.4 | B2K_03815 or B2K_08800 | -
MNXR6576_i: nitrite:NADP+ oxidoreductase | H(+) + nitrate + NADPH <-> nitrite + H2O + NADP(+) | intracellular | 1.7.1.1, 1.7.1.2, 1.7.1.3 | B2K_03815 or B2K_08800 | -
MNXR55794_i: Nitrite reductase (NAD(P)H) | 5 H(+) + nitrite + 3 NADPH <-> NH4(+) + 2 H2O + 3 NADP(+) | intracellular | 1.7.1.4 | B2K_02975 or B2K_02980 or B2K_08890 or B2K_08895 or B2K_28580 or B2K_28585 | -
MNXR59798_i: Reduced flavodoxin:dinitrogen oxidoreductase (ATP-hydrolysing) | H2O + ATP + 6 a reduced flavodoxin + dinitrogen <-> 2 NH4(+) + 6 an oxidized flavodoxin + ADP + phosphate | intracellular | 1.19.6.1 | B2K_07155 | -
MNXR16264_i: ammonia:ferricytochrome-c oxidoreductase | 6 H(+) + nitrite + 6 ferrocytochrome c <-> NH4(+) + 2 H2O + 6 ferricytochrome c | intracellular | 1.7.2.2 | B2K_02975 or B2K_02980 or B2K_08890 or B2K_08895 or B2K_28580 or B2K_28585 | -
MNXR59104_i: ethylnitronate:oxygen 2-oxidoreductase (nitrite-forming) | H(+) + nitrite + H2O + flavin mononucleotide + acetaldehyde <-> FMNH2 + nitroethane + dioxygen | intracellular | 1.13.12.16 | B2K_24670 | -
MNXR2856_i: carbonate hydro-lyase (carbon-dioxide-forming) | H(+) + bicarbonate <-> CO(2) + H2O | intracellular | 1.6.5.4, 4.2.1.1 | B2K_15780 or B2K_25105 or B2K_32990 | -

Genes: B2K_02580, B2K_13830, B2K_34945, B2K_15195, B2K_20055, B2K_35290, B2K_04290, B2K_05660, B2K_30990, B2K_15950, B2K_32205, B2K_31380, B2K_34950, B2K_03815, B2K_08800, B2K_24670, B2K_08845, B2K_02975, B2K_02980, B2K_08890, B2K_08895, B2K_28580, B2K_28585, B2K_15780, B2K_25105, B2K_32990, B2K_07155